One subsystem of SRR9275086.asm1 (Gibbons-Lab/2021_microbiome_course_data), a genome-scale metabolic model of an organism or community that the file does not name: 7 reactions and 5 genes.
The model file names no subsystems; reactions are grouped by the subsystem or pathway that their identifiers have in BiGG, VMH, KEGG or MetaCyc, so a group may be only a fragment of its pathway.

- ATP + CoA + Hexadecanoate (n-C16:0) -> AMP + Palmitoyl-CoA (n-C16:0CoA) + Diphosphate in the cytosol. Fatty acid  CoA ligase  hexadecanoate (EC 6.2.1.3), encoded by k141_14_7 or k141_29_124 or k141_29_129 or k141_29_72. Rhea 30751, 30752; KEGG R01280; MetaNetX MNXR99153.
- ATP + CoA + Hexadecenoate (n-C16:1) -> AMP + Hexadecenoyl-CoA (n-C16:1CoA) + Diphosphate in the cytosol. Fatty acid  CoA ligase  hexadecenoate, encoded by k141_14_7 or k141_29_124 or k141_29_129 or k141_29_72. MetaNetX MNXR99156.
- ATP + CoA + Octadecanoate (n-C18:0) -> AMP + Diphosphate + Stearoyl-CoA (n-C18:0CoA) in the cytosol. Fatty acid  CoA ligase  octadecanoate (EC 6.2.1.3), encoded by k141_14_7 or k141_29_124 or k141_29_129 or k141_29_72. Rhea 33615, 33616; MetaNetX MNXR99164.
- ATP + CoA + Octadecenoate (n-C18:1) -> AMP + Octadecenoyl-CoA (n-C18:1CoA) + Diphosphate in the cytosol. Fatty acid  CoA ligase  octadecenoate, encoded by k141_14_7 or k141_29_124 or k141_29_129 or k141_29_72 or k141_47_416. MetaNetX MNXR99168.
- ATP + CoA + Vaccenic acid -> AMP + Diphosphate + Vaccenyl coenzyme A in the cytosol. Fatty-acid--CoA ligase, encoded by k141_14_7 or k141_29_124. MetaNetX MNXR99170.
- ATP + CoA + Linoleic acid (all cis C18:2) n-6 -> AMP + Linoleic coenzyme A + Diphosphate in the cytosol. Linoleic acid:CoA ligase (AMP-forming) (EC 6.2.1.3), encoded by k141_14_7 or k141_29_124 or k141_29_129 or k141_29_72. Rhea 33651, 33652; MetaNetX MNXR99175.
- ATP + CoA + Octanoate (n-C8:0) -> AMP + Octanoyl-CoA (n-C8:0CoA) + Diphosphate in the cytosol. Fatty-acid--CoA ligase (octanoate) (EC 6.2.1.3), encoded by k141_14_7 or k141_29_124 or k141_29_129 or k141_29_72. Rhea 33631, 33632; MetaNetX MNXR99205.

Subsystem: Fatty acid activation